Sulfadiazine-degrading microbial community (Dengtongchu/Community_gsmm): Fatty acid elongation
Organism: an organism or community that the file does not name
48 reactions and 20 genes.
The model file names no subsystems; reactions are grouped by the subsystem or pathway that their identifiers have in BiGG, VMH, KEGG or MetaCyc, so a group may be only a fragment of its pathway.

1. Acetyl-CoA C-acyltransferase (butanoyl-CoA) (r) (ACACT2r_Leucobacter_sp__isolate_H4), EC 2.3.1.16, 2.3.1.9
   Acetyl-CoA + Butanoyl-CoA <=> 3-Oxohexanoyl-CoA + CoA  (cytosol)
   Genes: G_XPP27967_1

2. 3-hydroxyacyl-CoA dehydrogenase (3-oxohexanoyl-CoA) (HACD2_Leucobacter_sp__isolate_H4), EC 1.1.1.211, 1.1.1.35
   3-Oxohexanoyl-CoA + H+ + NADH <=> (S)-3-Hydroxyhexanoyl-CoA + NAD+  (cytosol)
   Genes: G_XPP25915_1 or G_XPP26855_1 or G_XPP27809_1

3. 3-hydroxyacyl-CoA dehydratase (3-hydroxyhexanoyl-CoA) (ECOAH2_Leucobacter_sp__isolate_H4), EC 4.2.1.17, 4.2.1.74
   (S)-3-Hydroxyhexanoyl-CoA <=> H2O + Trans-Hex-2-enoyl-CoA  (cytosol)
   Genes: G_XPP25915_1 or G_XPP26062_1 or G_XPP26854_1 or G_XPP26865_1 or G_XPP27142_1 or G_XPP27809_1

4. 3-hydroxyacyl-CoA dehydrogenase (3-oxohexanoyl-CoA) (HACD2i_Leucobacter_sp__isolate_H4), EC 1.1.1.211, 1.1.1.35
   (S)-3-Hydroxyhexanoyl-CoA + NAD+ => 3-Oxohexanoyl-CoA + H+ + NADH  (cytosol)
   Genes: G_XPP25915_1 or G_XPP26356_1 or G_XPP27809_1

5. Acetyl-CoA C-acyltransferase (octanoyl-CoA) (r) (ACACT4r_Leucobacter_sp__isolate_H4), EC 2.3.1.16, 2.3.1.9
   Acetyl-CoA + Octanoyl-CoA (n-C8:0CoA) <=> 3-Oxodecanoyl-CoA + CoA  (cytosol)
   Genes: G_XPP27967_1

6. 3-hydroxyacyl-CoA dehydrogenase (3-oxodecanoyl-CoA) (HACD4_Leucobacter_sp__isolate_H4), EC 1.1.1.211, 1.1.1.35
   3-Oxodecanoyl-CoA + H+ + NADH <=> (S)-3-Hydroxydecanoyl-CoA + NAD+  (cytosol)
   Genes: G_XPP25915_1 or G_XPP26855_1 or G_XPP27809_1

7. 3-hydroxyacyl-CoA dehydratase (3-hydroxydecanoyl-CoA) (ECOAH4_Leucobacter_sp__isolate_H4), EC 4.2.1.17, 4.2.1.74
   (S)-3-Hydroxydecanoyl-CoA <=> Trans-Dec-2-enoyl-CoA + H2O  (cytosol)
   Genes: G_XPP25915_1 or G_XPP26062_1 or G_XPP26854_1 or G_XPP26865_1 or G_XPP27142_1 or G_XPP27809_1

8. 3-hydroxyacyl-CoA dehydrogenase (3-oxodecanoyl-CoA) (HACD4i_Leucobacter_sp__isolate_H4), EC 1.1.1.211, 1.1.1.35
   (S)-3-Hydroxydecanoyl-CoA + NAD+ => 3-Oxodecanoyl-CoA + H+ + NADH  (cytosol)
   Genes: G_XPP25915_1 or G_XPP26356_1 or G_XPP27809_1

9. Acetyl-CoA C-acyltransferase (dodecanoyl-CoA) (r) (ACACT6r_Leucobacter_sp__isolate_H4), EC 2.3.1.16, 2.3.1.9
   Acetyl-CoA + Dodecanoyl-CoA (n-C12:0CoA) <=> 3-Oxotetradecanoyl-CoA + CoA  (cytosol)
   Genes: G_XPP27967_1

10. 3-hydroxyacyl-CoA dehydrogenase (3-oxotetradecanoyl-CoA) (HACD6_Leucobacter_sp__isolate_H4), EC 1.1.1.211, 1.1.1.35
   3-Oxotetradecanoyl-CoA + H+ + NADH <=> (S)-3-Hydroxytetradecanoyl-CoA + NAD+  (cytosol)
   Genes: G_XPP25915_1 or G_XPP26855_1 or G_XPP27809_1

11. 3-hydroxyacyl-CoA dehydratase (3-hydroxytetradecanoyl-CoA) (ECOAH6_Leucobacter_sp__isolate_H4), EC 4.2.1.17, 4.2.1.74
   (S)-3-Hydroxytetradecanoyl-CoA <=> H2O + Trans-Tetradec-2-enoyl-CoA  (cytosol)
   Genes: G_XPP25915_1 or G_XPP26062_1 or G_XPP26854_1 or G_XPP26865_1 or G_XPP27142_1 or G_XPP27809_1

12. 3-hydroxyacyl-CoA dehydrogenase (3-oxotetradecanoyl-CoA) (HACD6i_Leucobacter_sp__isolate_H4), EC 1.1.1.211, 1.1.1.35
   (S)-3-Hydroxytetradecanoyl-CoA + NAD+ => 3-Oxotetradecanoyl-CoA + H+ + NADH  (cytosol)
   Genes: G_XPP25915_1 or G_XPP26356_1 or G_XPP27809_1

13. Acetyl-CoA C-acyltransferase (tetradecanoyl-CoA) (r) (ACACT7r_Leucobacter_sp__isolate_H4), EC 2.3.1.155, 2.3.1.16, 2.3.1.9
   Acetyl-CoA + Tetradecanoyl-CoA (n-C14:0CoA) <=> 3-Oxohexadecanoyl-CoA + CoA  (cytosol)
   Genes: G_XPP27967_1

14. 3-hydroxyacyl-CoA dehydrogenase (3-oxohexadecanoyl-CoA) (HACD7_Leucobacter_sp__isolate_H4), EC 1.1.1.211, 1.1.1.35
   3-Oxohexadecanoyl-CoA + H+ + NADH <=> (S)-3-Hydroxyhexadecanoyl-CoA + NAD+  (cytosol)
   Genes: G_XPP25915_1 or G_XPP26855_1 or G_XPP27809_1

15. 3-hydroxyacyl-CoA dehydratase (3-hydroxyhexadecanoyl-CoA) (ECOAH7_Leucobacter_sp__isolate_H4), EC 4.2.1.17, 4.2.1.74
   (S)-3-Hydroxyhexadecanoyl-CoA <=> H2O + Trans-Hexadec-2-enoyl-CoA  (cytosol)
   Genes: G_XPP25915_1 or G_XPP26062_1 or G_XPP26854_1 or G_XPP26865_1 or G_XPP27142_1 or G_XPP27809_1

16. 3-hydroxyacyl-CoA dehydrogenase (3-oxohexadecanoyl-CoA) (HACD7i_Leucobacter_sp__isolate_H4), EC 1.1.1.211, 1.1.1.35
   (S)-3-Hydroxyhexadecanoyl-CoA + NAD+ => 3-Oxohexadecanoyl-CoA + H+ + NADH  (cytosol)
   Genes: G_XPP25915_1 or G_XPP26356_1 or G_XPP27809_1

17. Fatty-acid-CoA thioesterase (hexadecanoate) (FACOAE160_Leucobacter_sp__isolate_H4), EC 3.1.2.2, 3.1.2.22
   H2O + Palmitoyl-CoA (n-C16:0CoA) => CoA + H+ + Hexadecanoate (n-C16:0)  (cytosol)
   Genes: G_XPP25748_1

18. Acetyl-CoA C-acyltransferase (butanoyl-CoA) (r) (ACACT2r_Nocardioides_sp__T5), EC 2.3.1.16, 2.3.1.9
   Acetyl-CoA + Butanoyl-CoA <=> 3-Oxohexanoyl-CoA + CoA  (cytosol)
   Genes: G_XPB94283_1 or G_XPB96600_1

19. 3-hydroxyacyl-CoA dehydrogenase (3-oxohexanoyl-CoA) (HACD2_Nocardioides_sp__T5), EC 1.1.1.211, 1.1.1.35
   3-Oxohexanoyl-CoA + H+ + NADH <=> (S)-3-Hydroxyhexanoyl-CoA + NAD+  (cytosol)
   Genes: G_XPB95902_1 or G_XPB96599_1

20. 3-hydroxyacyl-CoA dehydratase (3-hydroxyhexanoyl-CoA) (ECOAH2_Nocardioides_sp__T5), EC 4.2.1.17, 4.2.1.74
   (S)-3-Hydroxyhexanoyl-CoA <=> H2O + Trans-Hex-2-enoyl-CoA  (cytosol)
   Genes: G_XPB92688_1 or G_XPB95683_1 or G_XPB95735_1 or G_XPB96599_1

21. 3-hydroxyacyl-CoA dehydrogenase (3-oxohexanoyl-CoA) (HACD2i_Nocardioides_sp__T5), EC 1.1.1.211, 1.1.1.35
   (S)-3-Hydroxyhexanoyl-CoA + NAD+ => 3-Oxohexanoyl-CoA + H+ + NADH  (cytosol)
   Genes: G_XPB93784_1 or G_XPB96599_1

22. Acetyl-CoA C-acyltransferase (octanoyl-CoA) (r) (ACACT4r_Nocardioides_sp__T5), EC 2.3.1.16, 2.3.1.9
   Acetyl-CoA + Octanoyl-CoA (n-C8:0CoA) <=> 3-Oxodecanoyl-CoA + CoA  (cytosol)
   Genes: G_XPB94283_1 or G_XPB96600_1

23. 3-hydroxyacyl-CoA dehydrogenase (3-oxodecanoyl-CoA) (HACD4_Nocardioides_sp__T5), EC 1.1.1.211, 1.1.1.35
   3-Oxodecanoyl-CoA + H+ + NADH <=> (S)-3-Hydroxydecanoyl-CoA + NAD+  (cytosol)
   Genes: G_XPB95902_1 or G_XPB96599_1

24. 3-hydroxyacyl-CoA dehydratase (3-hydroxydecanoyl-CoA) (ECOAH4_Nocardioides_sp__T5), EC 4.2.1.17, 4.2.1.74
   (S)-3-Hydroxydecanoyl-CoA <=> Trans-Dec-2-enoyl-CoA + H2O  (cytosol)
   Genes: G_XPB92688_1 or G_XPB95683_1 or G_XPB95735_1 or G_XPB96599_1

25. 3-hydroxyacyl-CoA dehydrogenase (3-oxodecanoyl-CoA) (HACD4i_Nocardioides_sp__T5), EC 1.1.1.211, 1.1.1.35
   (S)-3-Hydroxydecanoyl-CoA + NAD+ => 3-Oxodecanoyl-CoA + H+ + NADH  (cytosol)
   Genes: G_XPB93784_1 or G_XPB96599_1

26. Acetyl CoA C acyltransferase  decanoyl CoA (ACACT5r_1_Nocardioides_sp__T5), EC 2.3.1.16
   Acetyl-CoA + Decanoyl CoA <=> 3-Oxododecanoyl-CoA + CoA  (cytosol)

27. 3-hydroxyacyl-CoA dehydrogenase (3-oxododecanoyl-CoA) (HACD5_Nocardioides_sp__T5), EC 1.1.1.211, 1.1.1.35
   3-Oxododecanoyl-CoA + H+ + NADH <=> (S)-3-Hydroxydodecanoyl-CoA + NAD+  (cytosol)
   Genes: G_XPB95902_1 or G_XPB96599_1

28. 3-hydroxyacyl-CoA dehydratase (3-hydroxydodecanoyl-CoA) (ECOAH5_Nocardioides_sp__T5), EC 4.2.1.17, 4.2.1.74
   (S)-3-Hydroxydodecanoyl-CoA <=> Trans-Dodec-2-enoyl-CoA + H2O  (cytosol)
   Genes: G_XPB92688_1 or G_XPB95683_1 or G_XPB95735_1 or G_XPB96599_1

29. 3 hydroxyacyl CoA dehydratase  3 hydroxydodecanoyl CoA (ECOAH5_1_Nocardioides_sp__T5), EC 4.2.1.17, 4.2.1.74
   (S)-3-Hydroxydodecanoyl-CoA <=> H2O + Trans Dodec 2 enoyl CoA  (cytosol)
   Genes: G_XPB92688_1 or G_XPB95683_1

30. 3-hydroxyacyl-CoA dehydrogenase (3-oxododecanoyl-CoA) (HACD5i_Nocardioides_sp__T5), EC 1.1.1.211, 1.1.1.35
   (S)-3-Hydroxydodecanoyl-CoA + NAD+ => 3-Oxododecanoyl-CoA + H+ + NADH  (cytosol)
   Genes: G_XPB93784_1 or G_XPB96599_1

31. Acetyl-CoA C-acyltransferase (dodecanoyl-CoA) (r) (ACACT6r_Nocardioides_sp__T5), EC 2.3.1.16, 2.3.1.9
   Acetyl-CoA + Dodecanoyl-CoA (n-C12:0CoA) <=> 3-Oxotetradecanoyl-CoA + CoA  (cytosol)
   Genes: G_XPB94283_1 or G_XPB96600_1

32. 3-hydroxyacyl-CoA dehydrogenase (3-oxotetradecanoyl-CoA) (HACD6_Nocardioides_sp__T5), EC 1.1.1.211, 1.1.1.35
   3-Oxotetradecanoyl-CoA + H+ + NADH <=> (S)-3-Hydroxytetradecanoyl-CoA + NAD+  (cytosol)
   Genes: G_XPB95902_1 or G_XPB96599_1

33. 3-hydroxyacyl-CoA dehydratase (3-hydroxytetradecanoyl-CoA) (ECOAH6_Nocardioides_sp__T5), EC 4.2.1.17, 4.2.1.74
   (S)-3-Hydroxytetradecanoyl-CoA <=> H2O + Trans-Tetradec-2-enoyl-CoA  (cytosol)
   Genes: G_XPB92688_1 or G_XPB95683_1 or G_XPB95735_1 or G_XPB96599_1

34. 3-hydroxyacyl-CoA dehydrogenase (3-oxotetradecanoyl-CoA) (HACD6i_Nocardioides_sp__T5), EC 1.1.1.211, 1.1.1.35
   (S)-3-Hydroxytetradecanoyl-CoA + NAD+ => 3-Oxotetradecanoyl-CoA + H+ + NADH  (cytosol)
   Genes: G_XPB93784_1 or G_XPB96599_1

35. Acetyl-CoA C-acyltransferase (tetradecanoyl-CoA) (r) (ACACT7r_Nocardioides_sp__T5), EC 2.3.1.155, 2.3.1.16, 2.3.1.9
   Acetyl-CoA + Tetradecanoyl-CoA (n-C14:0CoA) <=> 3-Oxohexadecanoyl-CoA + CoA  (cytosol)
   Genes: G_XPB94283_1 or G_XPB96600_1

36. 3-hydroxyacyl-CoA dehydrogenase (3-oxohexadecanoyl-CoA) (HACD7_Nocardioides_sp__T5), EC 1.1.1.211, 1.1.1.35
   3-Oxohexadecanoyl-CoA + H+ + NADH <=> (S)-3-Hydroxyhexadecanoyl-CoA + NAD+  (cytosol)
   Genes: G_XPB95902_1 or G_XPB96599_1

37. 3-hydroxyacyl-CoA dehydratase (3-hydroxyhexadecanoyl-CoA) (ECOAH7_Nocardioides_sp__T5), EC 4.2.1.17, 4.2.1.74
   (S)-3-Hydroxyhexadecanoyl-CoA <=> H2O + Trans-Hexadec-2-enoyl-CoA  (cytosol)
   Genes: G_XPB92688_1 or G_XPB95683_1 or G_XPB95735_1 or G_XPB96599_1

38. 3-hydroxyacyl-CoA dehydrogenase (3-oxohexadecanoyl-CoA) (HACD7i_Nocardioides_sp__T5), EC 1.1.1.211, 1.1.1.35
   (S)-3-Hydroxyhexadecanoyl-CoA + NAD+ => 3-Oxohexadecanoyl-CoA + H+ + NADH  (cytosol)
   Genes: G_XPB93784_1 or G_XPB96599_1

39. Fatty-acid-CoA thioesterase (hexadecanoate) (FACOAE160_Nocardioides_sp__T5), EC 3.1.2.2, 3.1.2.22
   H2O + Palmitoyl-CoA (n-C16:0CoA) => CoA + H+ + Hexadecanoate (n-C16:0)  (cytosol)
   Genes: G_XPB95556_1 or G_XPB96602_1

40. 3-hydroxyacyl-CoA dehydratase (3-hydroxyoctanoyl-CoA) (ECOAH3_Leucobacter_sp__isolate_H4), EC 4.2.1.17, 4.2.1.74
   (S)-3-Hydroxyoctanoyl-CoA <=> H2O + Trans-Oct-2-enoyl-CoA  (cytosol)
   Genes: G_XPP25915_1 or G_XPP26062_1 or G_XPP26854_1 or G_XPP26865_1 or G_XPP27142_1 or G_XPP27809_1

41. 3-hydroxyacyl-CoA dehydratase (3-hydroxydodecanoyl-CoA) (ECOAH5_Leucobacter_sp__isolate_H4), EC 4.2.1.17, 4.2.1.74
   (S)-3-Hydroxydodecanoyl-CoA <=> Trans-Dodec-2-enoyl-CoA + H2O  (cytosol)
   Genes: G_XPP25915_1 or G_XPP26062_1 or G_XPP26854_1 or G_XPP27142_1 or G_XPP27809_1

42. 3-hydroxyacyl-CoA dehydrogenase (3-oxooctanoyl-CoA) (HACD3_Leucobacter_sp__isolate_H4), EC 1.1.1.211, 1.1.1.35
   3-Oxooctanoyl-CoA + H+ + NADH <=> (S)-3-Hydroxyoctanoyl-CoA + NAD+  (cytosol)
   Genes: G_XPP25915_1 or G_XPP26855_1 or G_XPP27809_1

43. 3-hydroxyacyl-CoA dehydrogenase (3-oxooctanoyl-CoA) (HACD3i_Leucobacter_sp__isolate_H4), EC 1.1.1.211, 1.1.1.35
   (S)-3-Hydroxyoctanoyl-CoA + NAD+ => 3-Oxooctanoyl-CoA + H+ + NADH  (cytosol)
   Genes: G_XPP25915_1 or G_XPP26356_1 or G_XPP27809_1

44. 3-hydroxyacyl-CoA dehydrogenase (3-oxododecanoyl-CoA) (HACD5_Leucobacter_sp__isolate_H4), EC 1.1.1.211, 1.1.1.35
   3-Oxododecanoyl-CoA + H+ + NADH <=> (S)-3-Hydroxydodecanoyl-CoA + NAD+  (cytosol)
   Genes: G_XPP25915_1 or G_XPP26855_1 or G_XPP27809_1

45. 3-hydroxyacyl-CoA dehydrogenase (3-oxododecanoyl-CoA) (HACD5i_Leucobacter_sp__isolate_H4), EC 1.1.1.211, 1.1.1.35
   (S)-3-Hydroxydodecanoyl-CoA + NAD+ => 3-Oxododecanoyl-CoA + H+ + NADH  (cytosol)
   Genes: G_XPP25915_1 or G_XPP26356_1 or G_XPP27809_1

46. 3-hydroxyacyl-CoA dehydratase (3-hydroxyoctanoyl-CoA) (ECOAH3_Nocardioides_sp__T5), EC 4.2.1.17, 4.2.1.74
   (S)-3-Hydroxyoctanoyl-CoA <=> H2O + Trans-Oct-2-enoyl-CoA  (cytosol)
   Genes: G_XPB92688_1 or G_XPB95683_1 or G_XPB95735_1 or G_XPB96599_1

47. 3-hydroxyacyl-CoA dehydrogenase (3-oxooctanoyl-CoA) (HACD3_Nocardioides_sp__T5), EC 1.1.1.211, 1.1.1.35
   3-Oxooctanoyl-CoA + H+ + NADH <=> (S)-3-Hydroxyoctanoyl-CoA + NAD+  (cytosol)
   Genes: G_XPB95902_1 or G_XPB96599_1

48. 3-hydroxyacyl-CoA dehydrogenase (3-oxooctanoyl-CoA) (HACD3i_Nocardioides_sp__T5), EC 1.1.1.211, 1.1.1.35
   (S)-3-Hydroxyoctanoyl-CoA + NAD+ => 3-Oxooctanoyl-CoA + H+ + NADH  (cytosol)
   Genes: G_XPB93784_1 or G_XPB96599_1